Exchange and demand reactions in Cellulophaga algicola DSM 14237
Subsystem of KBase model GCF_000186265.1, a genome-scale metabolic model of Cellulophaga algicola DSM 14237. It holds 75 reactions.

Boundary reactions, extracellular space, leaves the system: CO2; Gly-Gln; Deoxyuridine; L-Alanine; Vitamin B12r; L-Arginine; Gly-Tyr; Deoxycytidine; Gly-Phe; Glycine; Ornithine; ala-L-asp-L; Thyminose; Gly-Cys; ala-L-glu-L; D-Alanine; Nitrate; Gly-Leu; L-Isoleucine; Hg2+; gly-glu-L; Cytidine; Deoxyadenosine; met-L-ala-L; Nicotinamide ribonucleotide; gly-asn-L; Nitrite; Ala-His; Adenosine; L-Rhamnose; Deoxyinosine; Deoxyguanosine; Uridine; Gly-Met; Xylose; D-Galactonate; Thymidine; L-Leucine; Cys-Gly; ala-L-Thr-L; D-Ribose; L-Valine; Cd2+; Ala-Gln; Cbl; L-alanylglycine; Inosine; Ala-Leu; gly-pro-L; L-Glutamate; gly-asp-L; PPi; Vitamin B12; Pb.

Boundary reactions, extracellular space, both ways: Fe2+; Co2+; Mg; Zn2+; Mn2+; Cl-; fe3; D-Glucose; NH3; Na+; Phosphate; Ca2+; K+; O2; H+; H2O; Cu2+; Sulfate.

Boundary reactions, cytosol, leaves the system: glycogen(n-1); S-Adenosyl-4-methylthio-2-oxobutanoate; Biomass.